Valine, leucine and isoleucine degradation in an organism or community that the file does not name
Subsystem of TBepi2973_SEED_model (celawson87/reverseEcology), a genome-scale metabolic model of an organism or community that the file does not name. It holds 13 reactions and 12 genes.
The model file names no subsystems; reactions are grouped by the subsystem or pathway that their identifiers have in BiGG, VMH, KEGG or MetaCyc, so a group may be only a fragment of its pathway.

- Methacrylyl-CoA + H2O ⇌ (S)-3-Hydroxyisobutyryl-CoA in the cytosol_0. (S)-3-Hydroxyisobutyryl-CoA hydro-lyase (EC 4.2.1.17), encoded by TBepi2973_CDS_1332 or TBepi2973_CDS_1565 or TBepi2973_CDS_1049.
- 2-methyl-3-hydroxy-butyryl-CoA + NAD ⇌ H+ + 2-Methylacetoacetyl-CoA + NADH in the cytosol_0. (2S,3S)-3-hydroxy-2-methylbutanoyl-CoA:NAD+ oxidoreductase (EC 1.1.1.35), encoded by unknown gene and TBepi2973_CDS_1336.
- Propionyl-CoA + Acetyl-CoA ⇌ 2-Methylacetoacetyl-CoA + CoA in the cytosol_0. Propanoyl-CoA:acetyl-CoA C-acyltransferase (EC 2.3.1.16), encoded by TBepi2973_CDS_1850 or TBepi2973_CDS_2083 or TBepi2973_CDS_1351.
- 2-Oxoglutarate + L-Leucine ⇌ 4MOP + L-Glutamate in the cytosol_0. L-Leucine:2-oxoglutarate aminotransferase (EC 2.6.1.6), encoded by TBepi2973_CDS_1357.
- 2-Oxoglutarate + L-Isoleucine ⇌ 3MOP + L-Glutamate in the cytosol_0. L-Isoleucine:2-oxoglutarate aminotransferase (EC 2.6.1.42), encoded by TBepi2973_CDS_1357.
- 2-Oxoglutarate + L-Valine ⇌ 3-Methyl-2-oxobutanoate + L-Glutamate in the cytosol_0. L-Valine:2-oxoglutarate aminotransferase (EC 2.6.1.6), encoded by TBepi2973_CDS_1357.
- Isovaleryl-CoA + Dihydrolipoamide ⇌ S-(3-Methylbutanoyl)-dihydrolipoamide-E + CoA in the cytosol_0. 3-methylbutanoyl-CoA:enzyme N6-(dihydrolipoyl)lysine (EC 2.3.1.168), encoded by TBepi2973_CDS_1064.
- L-methylmalonyl-CoA ⇌ Succinyl-CoA in the cytosol_0. 2 Methyl 3 oxopropanoyl CoA CoA carbonylmutase (EC 5.4.99.2), encoded by TBepi2973_CDS_1075.
- 3-Oxo-2-methylpropanoate + L-Alanine ⇌ L-3-Amino-isobutyrate + Pyruvate in the cytosol_0. L-Alanine:3-oxopropanoate aminotransferase (EC 2.6.1.18), encoded by TBepi2973_CDS_455.
- Dihydrolipoamide + 2-Methylbutyryl-CoA ⇌ CoA + S-(2-Methylbutanoyl)-dihydrolipoamide-E in the cytosol_0. (S)-2-methylbutanoyl-CoA:enzyme N6-(dihydrolipoyl)lysine (EC 2.3.1.168), encoded by TBepi2973_CDS_1064.
- 2-methyl-3-hydroxy-butyryl-CoA ⇌ H2O + Tiglyl-CoA in the cytosol_0. (2S,3S)-3-Hydroxy-2-methylbutanoyl-CoA hydro-liase (EC 4.2.1.17), encoded by TBepi2973_CDS_1332 or TBepi2973_CDS_1565 or TBepi2973_CDS_1049.
- Dihydrolipoamide + Isobutyryl-CoA ⇌ CoA + S-(2-Methylpropionyl)-dihydrolipoamide in the cytosol_0. 2-methylpropanoyl-CoA:enzyme N6-(dihydrolipoyl)lysine (EC 2.3.1.168), encoded by TBepi2973_CDS_1064.
- L-methylmalonyl-CoA ⇌ D-methylmalonyl-CoA in the cytosol_0. 2 Methyl 3 oxopropanoyl CoA 2 epimerase (EC 5.1.99.1), encoded by TBepi2973_CDS_1354.

Genes: TBepi2973_CDS_1332, TBepi2973_CDS_1565, TBepi2973_CDS_1049, TBepi2973_CDS_1336, TBepi2973_CDS_1357, TBepi2973_CDS_1064, TBepi2973_CDS_1850, TBepi2973_CDS_2083, TBepi2973_CDS_1351, TBepi2973_CDS_1075, TBepi2973_CDS_455, TBepi2973_CDS_1354